Glycolysis in Yarrowia lipolytica
Subsystem of v4.1.2 (Halion1/dFBA-Y.lipo), a genome-scale metabolic model of Yarrowia lipolytica. It holds 68 reactions and 49 genes.

- 3-methyl-2-oxobutanoate + H+ -> carbon dioxide + isobutyraldehyde in the cytoplasm. 3-methyl-2-oxobutanoate decarboxylase (EC 4.1.1.-, 4.1.1.1, 4.1.1.43, 4.1.1.74), encoded by YALI0D06930g or YALI0D10131g. PMID 12902239.
- H+ + isobutyraldehyde + NADH -> isobutanol + NAD in the cytoplasm. aldehyde dehydrogenase (isobutyl alcohol, NAD) (EC 1.1.1.-, 1.1.1.1, 1.1.1.284), encoded by YALI0A15147g or YALI0A16379g or YALI0D25630g or YALI0E07766g or YALI0E17787g or YALI0F09603g. PMID 12702265. Reaction included due to orthology with S. cerevisiae gene, added by getModelFromHomology
- (S)-3-methyl-2-oxopentanoate + H+ -> 2-methylbutanal + carbon dioxide in the cytoplasm. 3-methyl-2-oxopentanoate decarboxylase (EC 4.1.1.-, 4.1.1.1, 4.1.1.43, 4.1.1.74), encoded by YALI0D06930g or YALI0D10131g. PMID 12902239. KEGG R03894.
- 2-methylbutanal + H+ + NADH -> 2-methylbutanol + NAD in the cytoplasm. aldehyde dehydrogenase (2-methylbutanol, NAD) (EC 1.1.1.-, 1.1.1.1, 1.1.1.284), encoded by YALI0A15147g or YALI0A16379g or YALI0D25630g or YALI0E07766g or YALI0E17787g or YALI0F09603g. PMID 12702265. Reaction included due to orthology with S. cerevisiae gene, added by getModelFromHomology
- 2-methylbutanal + H+ + NADPH -> 2-methylbutanol + NADP(+) in the cytoplasm. aldehyde dehydrogenase (2-methylbutanol, NADP) (EC 1.1.1.-, 1.1.1.2), encoded by YALI0A15906g or YALI0B07117g or YALI0B21780g or YALI0C09119g or YALI0C13508g or YALI0D04092g or YALI0E18348g or YALI0F06974g or YALI0F18590g. PMID 12210903, 12423374. Reaction included due to bidirectional BLAST with S. cerevisiae gene, added by getModelFromHomology
- acetaldehyde + H2O + NADP(+) -> acetate + 2 H+ + NADPH in the cytoplasm. aldehyde dehydrogenase (acetaldehyde, NADP) (EC 1.2.1.4), encoded by YALI0C03025g or YALI0D07942g or YALI0E00264g or YALI0F04444g. PMID 15256563. KEGG R00711. Reaction included due to orthology with S. cerevisiae gene, added by getModelFromHomology
- acetate + ATP + coenzyme A -> acetyl-CoA + AMP + diphosphate in the cytoplasm. acetyl-CoA synthetase (EC 6.2.1.1), encoded by YALI0F05962g. PMID 8910545. KEGG R00235. Reaction included due to bidirectional BLAST with S. cerevisiae gene, added by getModelFromHomology
- H2O + indol-3-ylacetaldehyde + NADP(+) -> 2 H+ + indole-3-acetate + NADPH in the cytoplasm. aldehyde dehydrogenase (indole-3-acetaldehyde, NADP) (EC 1.2.1.4), encoded by YALI0C03025g or YALI0D07942g or YALI0E00264g or YALI0F04444g. Reaction included due to orthology with S. cerevisiae gene, added by getModelFromHomology
- 4-methyl-2-oxopentanoate + H+ -> 3-methylbutanal + carbon dioxide in the cytoplasm. 4-methyl-2-oxopentanoate decarboxylase (EC 4.1.1.-), encoded by YALI0D10131g. PMID 12902239. Reaction included due to bidirectional BLAST with S. cerevisiae gene, added by getModelFromHomology
- 3-methylbutanal + H+ + NADH -> isoamylol + NAD in the cytoplasm. aldehyde dehydrogenase (isoamyl alcohol, NAD) (EC 1.1.1.-, 1.1.1.1, 1.1.1.284), encoded by YALI0A15147g or YALI0A16379g or YALI0D25630g or YALI0E07766g or YALI0E17787g or YALI0F09603g. PMID 12702265. KEGG R05685. Reaction included due to orthology with S. cerevisiae gene, added by getModelFromHomology
- ATP + coenzyme A + acetate -> acetyl-CoA + AMP + diphosphate in the nucleus. acetyl-CoA synthetase nuclear (EC 6.2.1.1), encoded by YALI0F05962g. PMID 16857587. KEGG R00235. Reaction included due to bidirectional BLAST with S. cerevisiae gene, added by getModelFromHomology
- acetaldehyde + H+ + NADH -> ethanol + NAD in the mitochondrion. mitochondrial alcohol dehydrogenase (EC 1.1.1.1), encoded by YALI0A15147g or YALI0A16379g or YALI0D25630g or YALI0E07766g or YALI0E17787g. PMID 12499363. KEGG R00754. Reaction included due to orthology with S. cerevisiae gene, added by getModelFromHomology
- 2-methylbutanal + H+ + NADH -> 2-methylbutanol + NAD in the mitochondrion. aldehyde dehydrogenase (2-methylbutanol, NAD) (EC 1.1.1.1), encoded by YALI0A15147g or YALI0A16379g or YALI0D25630g or YALI0E07766g or YALI0E17787g. PMID 12499363. Reaction included due to orthology with S. cerevisiae gene, added by getModelFromHomology
- H+ + NADH + phenylacetaldehyde -> 2-phenylethanol + NAD in the cytoplasm. aldehyde dehydrogenase (2-phenylethanol, NAD) (EC 1.1.1.-, 1.1.1.1, 1.1.1.284), encoded by YALI0A15147g or YALI0A16379g or YALI0D25630g or YALI0E07766g or YALI0E17787g or YALI0F09603g. PMID 12702265. KEGG R02611. Reaction included due to orthology with S. cerevisiae gene, added by getModelFromHomology
- H+ + NADH + phenylacetaldehyde -> 2-phenylethanol + NAD in the mitochondrion. aldehyde dehydrogenase (2-phenylethanol, NAD) (EC 1.1.1.1), encoded by YALI0A15147g or YALI0A16379g or YALI0D25630g or YALI0E07766g or YALI0E17787g. PMID 12499363. KEGG R02611. Reaction included due to orthology with S. cerevisiae gene, added by getModelFromHomology
- H2O + NAD + 3-aminopropanal -> beta-alanine + 2 H+ + NADH in the cytoplasm. aldehyde dehydrogenase (3-aminopropanal, NAD) (EC 1.2.1.3), encoded by YALI0C03025g or YALI0D07942g or YALI0E00264g or YALI0F04444g. PMID 12586697. Reaction included due to bidirectional BLAST with S. cerevisiae gene, added by getModelFromHomology
- acetaldehyde + H2O + NAD -> acetate + 2 H+ + NADH in the mitochondrion. aldehyde dehydrogenase (acetylaldehyde, NAD) (EC 1.2.1.5), encoded by YALI0C03025g or YALI0D07942g or YALI0E00264g or YALI0F04444g. PMID 15256563. KEGG R00710. Reaction included due to orthology with S. cerevisiae gene, added by getModelFromHomology
- acetate + ATP + coenzyme A -> acetyl-CoA + AMP + diphosphate in the mitochondrion. acetyl-CoA synthetase (EC 6.2.1.1), encoded by YALI0F05962g. KEGG R00235. Reaction included due to bidirectional BLAST with S. cerevisiae gene, added by getModelFromHomology
- acetaldehyde + H2O + NADP(+) -> acetate + 2 H+ + NADPH in the mitochondrion. aldehyde dehydrogenase (acetylaldehyde, NADP) (EC 1.2.1.5), encoded by YALI0C03025g or YALI0D07942g or YALI0E00264g or YALI0F04444g. PMID 15256563. KEGG R00711. Reaction included due to orthology with S. cerevisiae gene, added by getModelFromHomology
- H2O + indol-3-ylacetaldehyde + NAD -> 2 H+ + indole-3-acetate + NADH in the mitochondrion. aldehyde dehydrogenase (indole-3-acetaldehyde, NAD) (EC 1.2.1.5), encoded by YALI0C03025g or YALI0D07942g or YALI0E00264g or YALI0F04444g. KEGG R02678. Reaction included due to orthology with S. cerevisiae gene, added by getModelFromHomology
- H2O + indol-3-ylacetaldehyde + NADP(+) -> 2 H+ + indole-3-acetate + NADPH in the mitochondrion. aldehyde dehydrogenase (indole-3-acetaldehyde, NADP) (EC 1.2.1.5), encoded by YALI0C03025g or YALI0D07942g or YALI0E00264g or YALI0F04444g. PMID 9675847. Reaction included due to orthology with S. cerevisiae gene, added by getModelFromHomology
- 3-methylbutanal + H+ + NADH -> isoamylol + NAD in the mitochondrion. aldehyde dehydrogenase (isoamyl alcohol, NAD) (EC 1.1.1.1), encoded by YALI0A15147g or YALI0A16379g or YALI0D25630g or YALI0E07766g or YALI0E17787g. PMID 12499363. KEGG R05685. Reaction included due to orthology with S. cerevisiae gene, added by getModelFromHomology
- H+ + isobutyraldehyde + NADH -> isobutanol + NAD in the mitochondrion. aldehyde dehydrogenase (isobutyl alcohol, NAD) (EC 1.1.1.1), encoded by YALI0A15147g or YALI0A16379g or YALI0D25630g or YALI0E07766g or YALI0E17787g. PMID 12499363. Reaction included due to orthology with S. cerevisiae gene, added by getModelFromHomology
- H2O + NAD + phenylacetaldehyde -> 2 H+ + NADH + phenylacetic acid in the cytoplasm. aldehyde dehydrogenase (phenylacetaldehyde, NAD) (EC 1.2.1.3), encoded by YALI0C03025g or YALI0D07942g or YALI0E00264g or YALI0F04444g. PMID 8801420. KEGG R02536. Reaction included due to bidirectional BLAST with S. cerevisiae gene, added by getModelFromHomology
- H+ + indol-3-ylacetaldehyde + NADH -> NAD + tryptophol in the mitochondrion. aldehyde dehydrogenase (tryptophol, NAD) (EC 1.1.1.1), encoded by YALI0A15147g or YALI0A16379g or YALI0D25630g or YALI0E07766g or YALI0E17787g. PMID 12499363. KEGG R02679. Reaction included due to orthology with S. cerevisiae gene, added by getModelFromHomology
- 4-aminobutanal + H2O + NAD -> gamma-aminobutyrate + 2 H+ + NADH in the mitochondrion. Aminobutyraldehyde dehydrogenase (EC 1.2.1.5), encoded by YALI0C03025g or YALI0D07942g or YALI0E00264g or YALI0F04444g. KEGG R02549.
- D-fructose 1-phosphate <-> D-glyceraldehyde + dihydroxyacetone phosphate in the cytoplasm. D-fructose 1-phosphate D-glyceraldehyde-3-phosphate-lyase (EC 4.1.2.13), encoded by YALI0E26004g. KEGG R02568. Reaction included due to orthology and bidirectional BLAST with S. cerevisiae gene, added by getModelFromHomology
- D-fructose 1,6-bisphosphate <-> dihydroxyacetone phosphate + glyceraldehyde 3-phosphate in the cytoplasm. fructose-bisphosphate aldolase (EC 4.1.2.13), encoded by YALI0E26004g. PMID 8435847. Reaction included due to orthology and bidirectional BLAST with S. cerevisiae gene, added by getModelFromHomology
- sedoheptulose 1,7-bisphosphate <-> D-erythrose 4-phosphate + dihydroxyacetone phosphate in the cytoplasm. sedoheptulose 1,7-bisphosphate D-glyceraldehyde-3-phosphate-lyase (EC 4.1.2.13), encoded by YALI0E26004g. KEGG R01829. Reaction included due to orthology and bidirectional BLAST with S. cerevisiae gene, added by getModelFromHomology
- dihydroxyacetone phosphate <-> glyceraldehyde 3-phosphate in the cytoplasm. triose-phosphate isomerase (EC 5.3.1.1), encoded by YALI0F05214g. PMID 6759603. Reaction included due to orthology and bidirectional BLAST with S. cerevisiae gene, added by getModelFromHomology
- glyceraldehyde 3-phosphate + NAD + phosphate <-> 1,3-bisphospho-D-glycerate + H+ + NADH in the cytoplasm. glyceraldehyde-3-phosphate dehydrogenase (EC 1.2.1.12), encoded by YALI0C06369g. PMID 3905788. Reaction included due to orthology and bidirectional BLAST with S. cerevisiae gene, added by getModelFromHomology
- 1,3-bisphospho-D-glycerate <-> 2,3-bisphospho-D-glyceric acid + H+ in the cytoplasm. diphosphoglyceromutase (EC 5.4.2.11), encoded by YALI0B02728g. PMID 6313356. KEGG R01662. Reaction included due to orthology and bidirectional BLAST with S. cerevisiae gene, added by getModelFromHomology
- 1,3-bisphospho-D-glycerate + ADP <-> 3-phosphoglycerate + ATP in the cytoplasm. phosphoglycerate kinase (EC 2.7.2.3), encoded by YALI0D12400g. PMID 6347186. KEGG R01512. Reaction included due to bidirectional BLAST with S. cerevisiae gene, added by getModelFromHomology
- 3-phosphoglycerate <-> 2-phospho-D-glyceric acid in the cytoplasm. phosphoglycerate mutase (EC 5.4.2.11), encoded by YALI0B02728g. PMID 3033435. KEGG R01518. Reaction included due to orthology and bidirectional BLAST with S. cerevisiae gene, added by getModelFromHomology
- 2-phospho-D-glyceric acid <-> H2O + phosphoenolpyruvate in the cytoplasm. enolase (EC 4.2.1.11), encoded by YALI0F16819g. PMID 7520111. KEGG R00658. Reaction included due to orthology and bidirectional BLAST with S. cerevisiae gene, added by getModelFromHomology
- ADP + H+ + phosphoenolpyruvate -> ATP + pyruvate in the cytoplasm. pyruvate kinase (EC 2.7.1.40), encoded by YALI0F09185g. PMID 6185493. KEGG R00200. Reaction included due to orthology and bidirectional BLAST with S. cerevisiae gene, added by getModelFromHomology
- H+ + pyruvate -> acetaldehyde + carbon dioxide in the cytoplasm. pyruvate decarboxylase (EC 4.1.1.-, 4.1.1.1, 4.1.1.43, 4.1.1.74), encoded by YALI0D06930g or YALI0D10131g. KEGG R00224.
- 2 acetaldehyde -> (R)-acetoin in the cytoplasm. acetaldehyde condensation (EC 4.1.1.-, 4.1.1.1, 4.1.1.43, 4.1.1.74), encoded by YALI0D06930g or YALI0D10131g. PMID 12902239.
- acetaldehyde + H+ + pyruvate -> (R)-acetoin + carbon dioxide in the cytoplasm. pyruvate decarboxylase (acetoin-forming) (EC 4.1.1.-, 4.1.1.1, 4.1.1.43, 4.1.1.74), encoded by YALI0D06930g or YALI0D10131g. PMID 12902239.
- acetaldehyde + H+ + NADH -> ethanol + NAD in the cytoplasm. alcohol dehydrogenase, (acetaldehyde to ethanol) (EC 1.1.1.1), encoded by YALI0A15147g or YALI0A16379g or YALI0D25630g or YALI0E07766g or YALI0E17787g. PMID 12499363. KEGG R00754.
- ethanol + NAD -> acetaldehyde + H+ + NADH in the cytoplasm. alcohol dehydrogenase (ethanol to acetaldehyde) (EC 1.1.1.1), encoded by YALI0A15147g or YALI0A16379g or YALI0D25630g or YALI0E07766g or YALI0E17787g. PMID 12702265. KEGG R00754. Reaction included due to orthology with S. cerevisiae gene, added by getModelFromHomology
- acetaldehyde + H2O + NAD -> acetate + H+ + NADH in the cytoplasm. acetaldehyde dehydrogenase (EC 1.2.1.3), encoded by YALI0C03025g or YALI0D07942g or YALI0E00264g or YALI0F04444g. KEGG R00711. Reaction included due to bidirectional BLAST with S. cerevisiae gene, added by getModelFromHomology
- formaldehyde + glutathione + NAD -> H+ + NADH + S-formylglutathione in the cytoplasm. formaldehyde dehydrogenase (EC 1.1.1.-, 1.1.1.1, 1.1.1.284), encoded by YALI0F09603g. Reaction included due to orthology and bidirectional BLAST with S. cerevisiae gene, added by getModelFromHomology
- L-glycine + NAD + THF -> 5,10-methylenetetrahydrofolate + ammonium + carbon dioxide + NADH in the mitochondrion. glycine cleavage system (EC 1.4.4.2, 1.8.1.4, 2.1.2.10), encoded by YALI0E00242g and YALI0F02849g and YALI0D20768g and YALI0A09856g. Reaction included due to orthology and bidirectional BLAST with S. cerevisiae gene, added by getModelFromHomology, manual curated grRules
- ATP + D-fructose -> ADP + D-fructose 6-phosphate + H+ in the cytoplasm. hexokinase (D-fructose:ATP) (EC 2.7.1.1), encoded by YALI0B22308g. KEGG R00760. Reaction included due to bidirectional BLAST with S. cerevisiae gene, added by getModelFromHomology
- D-glucose 6-phosphate <-> D-fructose 6-phosphate in the cytoplasm. glucose-6-phosphate isomerase (EC 5.3.1.9), encoded by YALI0F07711g. PMID 8435847. KEGG R00771. Reaction included due to orthology and bidirectional BLAST with S. cerevisiae gene, added by getModelFromHomology
- ATP + D-fructose 6-phosphate -> ADP + D-fructose 1,6-bisphosphate + H+ in the cytoplasm. phosphofructokinase (EC 2.7.1.11), encoded by YALI0D16357g and YALI0D16357g. PMID 3007939. KEGG R00756. Reaction included due to bidirectional BLAST with S. cerevisiae gene, added by getModelFromHomology
- D-fructose 1,6-bisphosphate + H2O -> D-fructose 6-phosphate + phosphate in the cytoplasm. fructose-bisphosphatase (EC 3.1.3.11), encoded by YALI0A15972g. KEGG R00762. Reaction included due to orthology and bidirectional BLAST with S. cerevisiae gene, added by getModelFromHomology
- ATP + D-glucose -> ADP + D-glucose 6-phosphate + H+ in the cytoplasm. hexokinase (D-glucose:ATP) (EC 2.7.1.1, 2.7.1.2), encoded by YALI0B22308g or YALI0E15488g. PMID 6394965. KEGG R00299. Reaction included due to bidirectional BLAST with S. cerevisiae gene, added by getModelFromHomology
- D-glucose 6-phosphate <-> D-glucose 1-phosphate in the cytoplasm. phosphoglucomutase (EC 5.4.2.2), encoded by YALI0E02090g. PMID 18042468, 8119301. KEGG R08639. Reaction included due to orthology and bidirectional BLAST with S. cerevisiae gene, added by getModelFromHomology
- ATP + D-mannose -> ADP + D-mannose 6-phosphate + H+ in the cytoplasm. hexokinase (D-mannose:ATP) (EC 2.7.1.1), encoded by YALI0B22308g. KEGG R01326. Reaction included due to bidirectional BLAST with S. cerevisiae gene, added by getModelFromHomology
- H+ + indole-3-pyruvate -> carbon dioxide + indol-3-ylacetaldehyde in the cytoplasm. indole-3-pyruvate decarboxylase (EC 4.1.1.-, 4.1.1.1, 4.1.1.43, 4.1.1.74), encoded by YALI0D06930g or YALI0D10131g. PMID 12902239. KEGG R01974.
- H+ + indol-3-ylacetaldehyde + NADH -> NAD + tryptophol in the cytoplasm. aldehyde dehydrogenase (tryptophol, NAD) (EC 1.1.1.-, 1.1.1.1, 1.1.1.284), encoded by YALI0A15147g or YALI0A16379g or YALI0D25630g or YALI0E07766g or YALI0E17787g or YALI0F09603g. PMID 12702265. KEGG R02679. Reaction included due to orthology with S. cerevisiae gene, added by getModelFromHomology
- ATP + oxaloacetate -> ADP + carbon dioxide + phosphoenolpyruvate in the cytoplasm. phosphoenolpyruvate carboxykinase (EC 4.1.1.49), encoded by YALI0C16995g. KEGG R00341. Reaction included due to orthology and bidirectional BLAST with S. cerevisiae gene, added by getModelFromHomology
- alpha-D-ribose 1-phosphate <-> ribose-5-phosphate in the cytoplasm. phosphopentomutase (EC 5.4.2.2, 5.4.2.7), encoded by YALI0E02090g or YALI0E02244g. Reaction included due to orthology and bidirectional BLAST with S. cerevisiae gene, added by getModelFromHomology
- coenzyme A + NAD + pyruvate -> acetyl-CoA + carbon dioxide + NADH in the mitochondrion. pyruvate dehydrogenase (EC 1.2.4.1, 1.8.1.4, 2.3.1.12), encoded by YALI0E27005g and YALI0F20702g and YALI0D20768g and YALI0B09845g and YALI0D23683g. PMID 8433986. KEGG R00209. Reaction included due to orthology and bidirectional BLAST with S. cerevisiae gene, added by getModelFromHomology, manual curated grRules
- 5,10-methenyl-THF + H2O -> 5-formyltetrahydrofolic acid + H+ in the mitochondrion. tetrahydrofolate aminomethyltransferase (EC 1.4.4.2, 1.8.1.4, 2.1.2.10), encoded by YALI0E00242g and YALI0F02849g and YALI0D20768g and YALI0A09856g. Reaction included due to orthology and bidirectional BLAST with S. cerevisiae gene, added by getModelFromHomology, manual curated grRules
- UDP-D-glucose <-> UDP-D-galactose in the cytoplasm. UDPglucose 4-epimerase (EC 5.1.3.2, 5.1.3.3), encoded by YALI0E26829g. Reaction included due to orthology and bidirectional BLAST with S. cerevisiae gene, added by getModelFromHomology
- H+ + L-glycine + lipoamide -> carbon dioxide + S(8)-aminomethyldihydrolipoamide in the mitochondrion. glycine-cleavage complex (lipoamide) (EC 1.4.4.2, 1.8.1.4, 2.1.2.10), encoded by YALI0E00242g and YALI0F02849g and YALI0D20768g and YALI0A09856g. Reaction included due to orthology and bidirectional BLAST with S. cerevisiae gene, added by getModelFromHomology, manual curated grRules
- S(8)-aminomethyldihydrolipoamide + THF -> 5,10-methylenetetrahydrofolate + ammonium + dihydrolipoamide in the mitochondrion. glycine-cleavage system (lipoamide) (EC 1.4.4.2, 1.8.1.4, 2.1.2.10), encoded by YALI0E00242g and YALI0F02849g and YALI0D20768g and YALI0A09856g. Reaction included due to orthology and bidirectional BLAST with S. cerevisiae gene, added by getModelFromHomology, manual curated grRules
- dihydrolipoamide + NAD -> H+ + lipoamide + NADH in the mitochondrion. glycine-cleavage complex (lipoamide) (EC 1.2.4.2, 1.4.4.2, 1.8.1.4, 2.1.2.10, 2.3.1.61), encoded by YALI0E00242g and YALI0F02849g and YALI0D20768g and YALI0A09856g. KEGG R01698. Reaction included due to orthology and bidirectional BLAST with S. cerevisiae gene, added by getModelFromHomology, manual curated grRules
- 2-oxoglutarate + H+ + lipoamide -> carbon dioxide + S(8)-succinyldihydrolipoamide in the mitochondrion. oxoglutarate dehydrogenase (lipoamide) (EC 1.2.4.2, 1.8.1.4, 2.3.1.61), encoded by YALI0E16929g and YALI0D20768g and YALI0E33517g. PMID 10224250. Reaction included due to bidirectional BLAST with S. cerevisiae gene, added by getModelFromHomology
- coenzyme A + S(8)-succinyldihydrolipoamide -> dihydrolipoamide + succinyl-CoA in the mitochondrion. oxoglutarate dehydrogenase (dihydrolipoamide S-succinyltransferase) (EC 1.2.4.2, 1.8.1.4, 2.3.1.61), encoded by YALI0E16929g and YALI0D20768g and YALI0E33517g. PMID 2178788. Reaction included due to bidirectional BLAST with S. cerevisiae gene, added by getModelFromHomology
- H+ + L-glycine + lipoylprotein -> carbon dioxide + S(8)-aminomethyldihydrolipoylprotein in the mitochondrion. glycine-cleavage complex (lipoylprotein) (EC 1.4.4.2, 1.8.1.4, 2.1.2.10), encoded by YALI0E00242g and YALI0F02849g and YALI0D20768g and YALI0A09856g. KEGG R03425. Reaction included due to orthology and bidirectional BLAST with S. cerevisiae gene, added by getModelFromHomology, manual curated grRules
- S(8)-aminomethyldihydrolipoylprotein + THF -> 5,10-methylenetetrahydrofolate + ammonium + dihydrolipoylprotein in the mitochondrion. glycine-cleavage complex (lipoylprotein) (EC 1.4.4.2, 1.8.1.4, 2.1.2.10), encoded by YALI0E00242g and YALI0F02849g and YALI0D20768g and YALI0A09856g. Reaction included due to orthology and bidirectional BLAST with S. cerevisiae gene, added by getModelFromHomology, manual curated grRules
- dihydrolipoylprotein + NAD -> H+ + lipoylprotein + NADH in the mitochondrion. glycine-cleavage complex (lipoylprotein) (EC 1.4.4.2, 1.8.1.4, 2.1.2.10), encoded by YALI0E00242g and YALI0F02849g and YALI0D20768g and YALI0A09856g. KEGG R03815. Reaction included due to orthology and bidirectional BLAST with S. cerevisiae gene, added by getModelFromHomology, manual curated grRules
- ATP + sedoheptulose 7-phosphate -> ADP + H+ + sedoheptulose 1,7-bisphosphate in the cytoplasm. phosphofructokinase (s7p) (EC 2.7.1.11), encoded by YALI0D16357g and YALI0D16357g. KEGG R01843. Reaction included due to bidirectional BLAST with S. cerevisiae gene, added by getModelFromHomology
- sedoheptulose 1,7-bisphosphate -> phosphate + sedoheptulose 7-phosphate in the cytoplasm. sedoheptulose bisphosphatase (EC 3.1.3.37), encoded by YALI0D09229g. PMID 21663798, 22672422. KEGG R01845. Reaction included due to orthology and bidirectional BLAST with S. cerevisiae gene, added by getModelFromHomology